Cardiolipin Biosynthesis CL(i-13:0/i-19:0/i-24:0/a-13:0) (SMP0059485, PW060424)

Organism: Homo sapiens
Category: Disease

Summary:
Cardiolipin (CL) is an important component of the inner mitochondrial membrane where it constitutes about 20% of the total lipid composition. It is essential for the optimal function of numerous enzymes that are involved in mitochondrial energy metabolism. (Wikipedia) Cardiolipin biosynthesis occurs mainly in the mitochondria, but there also exists an alternative synthesis route for CDP-diacylglycerol that takes place in the endoplasmic reticulum. This second route may supplement this pathway. All membrane-localized enzymes are coloured dark green in the image. First, dihydroxyacetone phosphate (or glycerone phosphate) from glycolysis is used by the cytosolic enzyme glycerol-3-phosphate dehydrogenase [NAD(+)] to synthesize sn-glycerol 3-phosphate. Second, the mitochondrial outer membrane enzyme glycerol-3-phosphate acyltransferase esterifies an acyl-group to the sn-1 position of sn-glycerol 3-phosphate to form 1-acyl-sn-glycerol 3-phosphate (lysophosphatidic acid or LPA). Third, the enzyme 1-acyl-sn-glycerol-3-phosphate acyltransferase converts LPA into phosphatidic acid (PA or 1,2-diacyl-sn-glycerol 3-phosphate) by esterifying an acyl-group to the sn-2 position of the glycerol backbone. PA is then transferred to the inner mitochondrial membrane to continue cardiolipin synthesis. Fourth, magnesium-dependent phosphatidate cytidylyltransferase catalyzes the conversion of PA into CDP-diacylglycerol. Fifth, CDP-diacylglycerol--glycerol-3-phosphate 3-phosphatidyltransferase synthesizes phosphatidylglycerophosphate (PGP). Sixth, phosphatidylglycerophosphatase and protein-tyrosine phosphatase dephosphorylates PGP to form phosphatidylglycerol (PG). Last, cardiolipin synthase catalyzes the synthesis of cardiolipin by transferring a phosphatidyl group from a second CDP-diacylglycerol to PG. It requires a divalent metal cation cofactor. Newly synthesized cardiolipins undergo remodeling, a process carried out by the enzyme tafazzin. A mutated tafazzin gene disrupts this post-synthetic remodeling and causes Barth syndrome (BTHS), an X-linked human disease (PMID: 16973164). BTHS patients seem to lack acyl specificity and consequently, many potential cardiolipin species can exist (PMID: 16226238).

Steps:
1. NADH + Dihydroxyacetone phosphate + Hydrogen Ion => NAD + Glycerol 3-phosphate; catalyst: Glycerol-3-phosphate dehydrogenase [NAD(+)], cytoplasmic (GPD1)
2. Isotridecanoyl-CoA + Glycerol 3-phosphate => Coenzyme A + LPA(i-13:0/0:0); catalyst: Glycerol-3-phosphate acyltransferase 1, mitochondrial (GPAM)
3. LPA(i-13:0/0:0) + Isononadecanoyl-CoA => Coenzyme A + PA(i-13:0/i-19:0); catalyst: 1-acyl-sn-glycerol-3-phosphate acyltransferase epsilon (AGPAT5)
4. Cytidine triphosphate + PA(i-13:0/i-19:0) => CDP-DG(i-13:0/i-19:0) + Pyrophosphate; catalyst: Phosphatidate cytidylyltransferase 2 (CDS2); EC 2.7.7.41
5. CDP-DG(i-13:0/i-19:0) + Glycerol 3-phosphate => PGP(i-13:0/i-19:0) + Cytidine monophosphate; catalyst: CDP-diacylglycerol--glycerol-3-phosphate 3-phosphatidyltransferase, mitochondrial (PGS1); EC 2.7.8.5
6. PGP(i-13:0/i-19:0) + Water => PG(i-13:0/i-19:0) + Phosphate; catalyst: Phosphatidylglycerophosphatase and protein-tyrosine phosphatase 1 (PTPMT1)
7. CDP-DG(i-24:0/a-13:0) + PG(i-13:0/i-19:0) => CL(i-13:0/i-19:0/i-24:0/a-13:0) + Cytidine monophosphate; catalyst: Cardiolipin synthase (CRLS1)

Linked pathways:
Glycolysis via Dihydroxyacetone phosphate

Proteins:
Phosphatidate cytidylyltransferase 2 (CDS2, O95674); Cardiolipin synthase (CRLS1, Q9UJA2); CDP-diacylglycerol--glycerol-3-phosphate 3-phosphatidyltransferase, mitochondrial (PGS1, Q32NB8); Glycerol-3-phosphate acyltransferase 1, mitochondrial (GPAM, Q9HCL2); Glycerol-3-phosphate dehydrogenase [NAD(+)], cytoplasmic (GPD1, P21695); Phosphatidylglycerophosphatase and protein-tyrosine phosphatase 1 (PTPMT1, Q8WUK0); 1-acyl-sn-glycerol-3-phosphate acyltransferase epsilon (AGPAT5, Q9NUQ2)

Metabolites:
CDP-DG(i-13:0/i-19:0); CDP-DG(i-24:0/a-13:0); CL(i-13:0/i-19:0/i-24:0/a-13:0); Coenzyme A; Cytidine monophosphate; Cytidine triphosphate; Dihydroxyacetone phosphate; Glycerol 3-phosphate; Hydrogen Ion; Isononadecanoyl-CoA; Isotridecanoyl-CoA; LPA(i-13:0/0:0); NAD; NADH; PA(i-13:0/i-19:0); PG(i-13:0/i-19:0); PGP(i-13:0/i-19:0); Phosphate; Pyrophosphate; Water

References:
PMID 16678169, PMID 21173190, PMID 22409430, PMID 18238778, PMID 16460752, PMID 24549054, PMID 7772607, PMID 14702039, PMID 17974005